One subsystem of KBase model GCF_000017405.1, a genome-scale metabolic model of Brucella anthropi ATCC 49188: 3 reactions and 6 genes.
The model file names no subsystems; reactions are grouped by the subsystem or pathway that their identifiers have in BiGG, VMH, KEGG or MetaCyc, so a group may be only a fragment of its pathway.

reaction | equation | compartment | EC | gene rule | PMID
nitrous-oxide:NAD+ oxidoreductase | NADH + H+ + 2 NO ⇌ H2O + NAD + Nitrous oxide | cytosol | 1.7.1.14 | OANT_RS22620 or OANT_RS22625 | -
nitric-oxide:oxidized azurin oxidoreductase | H2O + NO + Oxidized azurin ⇌ 2 H+ + Nitrite + Reduced azurin | cytosol | 1.7.2.1 | OANT_RS22590 and OANT_RS05730 | -
carbonate hydro-lyase (carbon-dioxide-forming) | H+ + H2CO3 ⇌ H2O + CO2 | cytosol | 4.2.1.1 | OANT_RS05560 and OANT_RS14815 | -

Subsystem: Nitrogen metabolism